Ubiquinone Biosynthesis in Gluconobacter oxydans 621H
Subsystem of Gluconobacter_oxydans_621H_SEED_model (yw595/SEED), a genome-scale metabolic model of Gluconobacter oxydans 621H. It holds 5 reactions and 5 genes.

reaction | equation | compartment | EC | gene rule | PMID
Hydroxybenzoate octaprenyltransferase | 4-Hydroxybenzoate + Farnesylfarnesylgeraniol => PPi + 3-Octaprenyl-4-hydroxybenzoate | cytosol | 2.5.1.- | peg.1912 | -
2-octaprenyl-6-hydroxyphenol methylase | S-Adenosyl-L-methionine + 2-Octaprenyl-6-hydroxyphenol <=> S-Adenosyl-homocysteine + H+ + 2-Octaprenyl-6-methoxyphenol | cytosol | 2.1.1.64 | peg.37 | -
2-octaprenyl-6-methoxyphenol hydroxylase | O2 + 2-Octaprenyl-6-methoxyphenol => H2O + 2-Octaprenyl-6-methoxy-1,4-benzoquinone | cytosol | - | (peg.458) or (peg.724) | -
rxn03397 | S-Adenosyl-L-methionine + 2-Octaprenyl-6-methoxy-1,4-benzoquinone => S-Adenosyl-homocysteine + H+ + 2-Octaprenyl-3-methyl-6-methoxy-1,4-benzoquinone | cytosol | 2.1.1.- | peg.2430 | -
2-Octaprenyl-3-methyl-6-methoxy-1,4-benzoquinone ,NADPH2:oxygen | NADPH + O2 + 2-Octaprenyl-3-methyl-6-methoxy-1,4-benzoquinone => H2O + NADP + 2-Octaprenyl-3-methyl-5-hydroxy-6-methoxy-1,4-benzoquinone | cytosol | 1.14.13.- | (peg.458) or (peg.724) | -